59842.0 (lanl/friendlyNets): Thiamine metabolism
Organism: Paenibacillus chondroitinus
9 reactions and 8 genes.
The model file names no subsystems; reactions are grouped by the subsystem or pathway that their identifiers have in BiGG, VMH, KEGG or MetaCyc, so a group may be only a fragment of its pathway.

reaction | equation | compartment | EC | gene rule | PMID
ATP:thiamine diphosphotransferase | Thiamin + ATP → AMP + TPP + H+ | cytosol | 2.7.6.2 | WP_127457746.1 | -
Thiamin hydrolase | H2O + Thiamin → 4-Methyl-5--2-hydroxyethyl-thiazole + H+ + Toxopyrimidine | cytosol | 3.5.99.2 | WP_127450754.1 | -
ATP:4-amino-5-hydroxymethyl-2-methylpyrimidine 5-phosphotransferase | Toxopyrimidine + ATP → 4-Amino-5-phosphomethyl-2-methylpyrimidine + ADP + H+ | cytosol | 2.7.1.49 | WP_127453798.1 or WP_127453798.1 | -
ATP:4-amino-2-methyl-5-phosphomethylpyrimidine phosphotransferase | ATP + H+ + 4-Amino-5-phosphomethyl-2-methylpyrimidine → ADP + 4-Amino-2-methyl-5-diphosphomethylpyrimidine | cytosol | 2.7.4.7 | WP_127453798.1 | -
2-methyl-4-amino-5-hydroxymethylpyrimidine-diphosphate:4-methyl-5-(2-phosphoethyl)-thiazole 2-methyl-4-aminopyridine-5-methenyltransferase | 4-Methyl-5--2-phosphoethyl-thiazole + 4-Amino-2-methyl-5-diphosphomethylpyrimidine → Thiamine phosphate + PPi | cytosol | 2.5.1.3 | WP_127453796.1 or WP_127458744.1 | -
thiamine-phosphate diphosphorylase | 2-(2-Carboxy-4-methylthiazol-5-yl)ethyl phosphate + 2 H+ + 4-Amino-2-methyl-5-diphosphomethylpyrimidine → CO2 + PPi + Thiamine phosphate | cytosol | 2.5.1.3 | WP_127453796.1 or WP_127458744.1 | -
thiC (gene name) | S-Adenosyl-L-methionine + AIR ⇌ CO + Formate + L-Methionine + H+ + 4-Amino-5-phosphomethyl-2-methylpyrimidine + 5'-Deoxyadenosine | cytosol | 4.1.99.17 | WP_164819560.1 | -
1-Deoxy-D-xylulose-5-phosphate pyruvate-lyase (carboxylating) | Pyruvate + H+ + Glyceraldehyde3-phosphate → CO2 + 1-deoxy-D-xylulose5-phosphate | cytosol | 2.2.1.7 | WP_127449661.1 | -
glycine oxidase | O2 + Glycine → Iminoglycine + H2O2 | cytosol | 1.4.3.19 | WP_127458743.1 | -